Styrene degradation - Micromonospora sp. FIMYZ51
KEGG pathway micf00643
Organism: Micromonospora sp. FIMYZ51 (Prokaryotes > Bacteria > Actinomycetota > Micromonospora)
Derived from the reference map by orthology, which does not show that the pathway is active here.
Only part of this genome's gene assignments is listed here.
Class: Metabolism > Xenobiotics biodegradation and metabolism

Reactions:
  Homogentisate => 4-Maleylacetoacetate. Homogentisate + Oxygen <=> 4-Maleylacetoacetate (R02519, EC 1.13.11.5). Catalysed by homogentisate 1,2-dioxygenase: QQG74_29595.
  4-Fumarylacetoacetate => Fumarate + Acetoacetate. Acetoacetate + Fumarate <=> 4-Fumarylacetoacetate + H2O (R01364, EC 3.7.1.2). Catalysed by fumarylacetoacetase: fahA (QQG74_29585).
  Acrylic acid => Propenoyl-CoA. Acetyl-CoA + Acrylic acid <=> Acetate + Propenoyl-CoA (R05509, EC 2.8.3.12). Catalysed by glutaconate CoA-transferase, subunit B: QQG74_01320, QQG74_01330.
